SRR9206137.asm1 (Gibbons-Lab/2021_microbiome_course_data): Alternate Carbon and Nitrogen source, Amines and Polyamines Metabolism
Organism: an organism or community that the file does not name
9 reactions and 3 genes.
The model file names no subsystems; reactions are grouped by the subsystem or pathway that their identifiers have in BiGG, VMH, KEGG or MetaCyc, so a group may be only a fragment of its pathway.

1. Betaine-aldehyde dehydrogenase (BETALDHy), EC 1.2.1.8
   Betaine aldehyde + H2O + NADP+ -> Glycine betaine + 2 H+ + NADPH  (cytosol)
   Genes: k141_63_13

2. Glycine betaine demethylase (GBDM)
   Glycine betaine + H2O + O2 -> N,N-Dimethylglycine + Formaldehyde + Hydrogen peroxide  (cytosol)

3. Dimethylglycine dehydrogenase (DMGDH2)
   N,N-Dimethylglycine + H2O + NAD+ <-> Formaldehyde + H+ + NADH + Sarcosine  (cytosol)

4. Sarcosine oxidase  tetrahydrofolate dependent (SARCOX2)
   O2 + Sarcosine + 5,6,7,8-Tetrahydrofolate -> Glycine + Hydrogen peroxide + 5,10-Methylenetetrahydrofolate  (cytosol)
   Genes: k141_74_43

5. CHOLINE-SULFATASE-RXN (CHOLSH), EC 3.1.6.6
   Choline sulfate + H2O -> Choline + H+ + Sulfate  (cytosol)
   Genes: k141_105_156

6. Carnitine 3 dehydrogenase (CRNDH)
   L-Carnitine + NAD+ -> 3 dehydrocarnitine + H+ + NADH  (cytosol)

7. 3 oxoacid CoA transferase  Succinyl CoA dehydrocarnitine (OCOAT4)
   3 dehydrocarnitine + Succinyl-CoA -> 3 dehydrocarnitine coenzyme A + Succinate  (cytosol)

8. Glycine betaine CoA C acetyltransferase (GLYBACT1r)
   CoA + 3 dehydrocarnitine coenzyme A <-> Acetyl-CoA + Glycine betaine coenzyme A  (cytosol)

9. Glycine betaine CoA thioesterase (GLYBCOAT)
   Glycine betaine coenzyme A + H2O -> CoA + Glycine betaine + H+  (cytosol)

Genes: k141_63_13, k141_105_156, k141_74_43